A KEGG organism pathway
Organism: Flagellimonas sp. MMG031 (Prokaryotes > Bacteria > Bacteroidota > Flagellimonas)
The steps and any description are KEGG's general ones. This genome's genes are matched to them by orthology.
Only part of this genome's gene assignments is listed here.

Interactions and regulation (reference wiring, genes placed by orthology)
  Key: -> activation, -| inhibition, => induced expression, =| repressed expression, --- binding, -+- dissociation, ..> indirect effect, -/- lost interaction, ... state change.
  Cobamide coenzyme -> scpA/ABNE31_14970 [MUT]
  Cobamide coenzyme --- meaB
  meaB --- scpA/ABNE31_14970 [MUT]

Genes
  ABNE31_14970: methylmalonyl-CoA mutase subunit beta [K01847; EC 5.4.99.2]
  scpA (ABNE31_14975): methylmalonyl-CoA mutase [K01847; EC 5.4.99.2]
  meaB (ABNE31_15360): GTPase [K07588; EC 3.6.5.-]

This pathway is Cobalamin transport and metabolism - Flagellimonas sp. MMG031.
KEGG pathway fld04980
Class: Organismal Systems > Digestive system
